A KEGG organism pathway
Organism: Corynebacterium cystitidis (Prokaryotes > Bacteria > Actinomycetota > Corynebacterium) (part 3 of 6)
Projected from a reference pathway through KEGG orthologs, so not all of it need apply to this organism.

Reaction sequence 29:
Step 2: alpha-Isopropylmalate => (2R,3S)-3-Isopropylmalate. alpha-Isopropylmalate <=> 2-Isopropylmaleate + H2O (R03968, EC 4.2.1.33). Catalysed by 3-isopropylmalate/(R)-2-methylmalate dehydratase large subunit: leuC (SAMEA4530656_1242); 3-isopropylmalate/(R)-2-methylmalate dehydratase small subunit: leuD (SAMEA4530656_1241). Then: (2R,3S)-3-Isopropylmalate <=> 2-Isopropylmaleate + H2O (R04001, EC 4.2.1.33). Catalysed by 3-isopropylmalate/(R)-2-methylmalate dehydratase large subunit: leuC; 3-isopropylmalate/(R)-2-methylmalate dehydratase small subunit: leuD.
Step 3: (2R,3S)-3-Isopropylmalate <=> 4-Methyl-2-oxopentanoate. (2R,3S)-3-Isopropylmalate + NAD+ <=> (2S)-2-Isopropyl-3-oxosuccinate + NADH + H+ (R04426, EC 1.1.1.85). Catalysed by 3-isopropylmalate dehydrogenase: leuB (SAMEA4530656_1297). Then: 4-Methyl-2-oxopentanoate + CO2 <=> (2S)-2-Isopropyl-3-oxosuccinate (R01652). Non-enzymatic.

Reaction sequence 30:
Step 1: D-Glucose 1-phosphate <=> dTDP-glucose. dTTP + D-Glucose 1-phosphate <=> Diphosphate + dTDP-glucose (R02328, EC 2.7.7.24). Catalysed by glucose-1-phosphate thymidylyltransferase: rmlA (SAMEA4530656_2259).
Step 2: dTDP-glucose <=> dTDP-4-oxo-6-deoxy-D-glucose. dTDP-glucose <=> dTDP-4-oxo-6-deoxy-D-glucose + H2O (R06513, EC 4.2.1.46). Catalysed by dTDP-glucose 4,6-dehydratase: rmlB (SAMEA4530656_2253).
Step 3: dTDP-4-oxo-6-deoxy-D-glucose <=> dTDP-4-dehydro-beta-L-rhamnose (R06514, EC 5.1.3.13). Catalysed by dTDP-4-dehydrorhamnose 3,5-epimerase/reductase: rmlD (SAMEA4530656_2254).
Step 4: dTDP-4-dehydro-beta-L-rhamnose <=> dTDP-L-rhamnose. dTDP-L-rhamnose + NADP+ <=> dTDP-4-dehydro-beta-L-rhamnose + NADPH + H+ (R02777, EC 1.1.1.133). Catalysed by dTDP-4-dehydrorhamnose 3,5-epimerase/reductase: rmlD.

Reaction sequence 31:
Step 1: Octanoyl-[acp] <=> [Lipoyl-carrier protein E2]-N6-octanoyl-L-lysine. Octanoyl-[acp] + Lipoyl-carrier protein E2 <=> [Lipoyl-carrier protein E2]-N6-octanoyl-L-lysine + Acyl-carrier protein (R12427, EC 2.3.1.181). Catalysed by lipoyl(octanoyl) transferase: lipB (SAMEA4530656_0687).
Step 2: [Lipoyl-carrier protein E2]-N6-octanoyl-L-lysine <=> Enzyme N6-(dihydrolipoyl)lysine. [Lipoyl-carrier protein E2]-N6-octanoyl-L-lysine + [Fe-S] cluster scaffold protein carrying a [4Fe-4S]2+ cluster + 2 S-Adenosyl-L-methionine + 2 Reduced [2Fe-2S] ferredoxin + 8 H+ <=> Enzyme N6-(dihydrolipoyl)lysine + [Fe-S] cluster scaffold protein + 2 Hydrogen sulfide + 4 Fe2+ + 2 L-Methionine + 2 5'-Deoxyadenosine + 2 Oxidized [2Fe-2S] ferredoxin (R12423, EC 2.8.1.8). Catalysed by lipoyl synthase: lipA (SAMEA4530656_0686).
Step 3: From the substrate of step 1: Octanoyl-[acp] <=> [Glycine cleavage system H]-N6-octanoyl-L-lysine. Octanoyl-[acp] + Glycine cleavage system H <=> [Glycine cleavage system H]-N6-octanoyl-L-lysine + Acyl-carrier protein (R12428, EC 2.3.1.181). Catalysed by lipoyl(octanoyl) transferase: lipB.
Step 4: [Glycine cleavage system H]-N6-octanoyl-L-lysine <=> Dihydrolipoylprotein. [Glycine cleavage system H]-N6-octanoyl-L-lysine + [Fe-S] cluster scaffold protein carrying a [4Fe-4S]2+ cluster + 2 S-Adenosyl-L-methionine + 2 Reduced [2Fe-2S] ferredoxin + 8 H+ <=> Dihydrolipoylprotein + [Fe-S] cluster scaffold protein + 2 Hydrogen sulfide + 4 Fe2+ + 2 L-Methionine + 2 5'-Deoxyadenosine + 2 Oxidized [2Fe-2S] ferredoxin (R12424, EC 2.8.1.8). Catalysed by lipoyl synthase: lipA.

Reaction sequence 32:
Step 1: 3-Phospho-D-glycerate <=> 3-Phosphonooxypyruvate. 3-Phospho-D-glycerate + NAD+ <=> 3-Phosphonooxypyruvate + NADH + H+ (R01513, EC 1.1.1.95). Catalysed by D-3-phosphoglycerate dehydrogenase / 2-oxoglutarate reductase: serA (SAMEA4530656_1298).
Step 2: 3-Phosphonooxypyruvate <=> O-Phospho-L-serine. O-Phospho-L-serine + 2-Oxoglutarate <=> 3-Phosphonooxypyruvate + L-Glutamate (R04173, EC 2.6.1.52). Catalysed by phosphoserine aminotransferase: serC (SAMEA4530656_1667).
Step 3: O-Phospho-L-serine <=> L-Serine. O-Phospho-L-serine + H2O <=> L-Serine + Orthophosphate (R00582, EC 3.1.3.3). Catalysed by phosphoserine phosphatase: serB_1 (SAMEA4530656_0316).

Reaction sequence 33:
Step 1: Dimethylallyl diphosphate + Isopentenyl diphosphate <=> Geranyl diphosphate. Dimethylallyl diphosphate + Isopentenyl diphosphate <=> Diphosphate + Geranyl diphosphate (R01658, EC 2.5.1.1). Catalysed by geranylgeranyl diphosphate synthase, type I: ispB (SAMEA4530656_0719), hepT_2 (SAMEA4530656_2396).
Step 2: Geranyl diphosphate + Isopentenyl diphosphate <=> trans,trans-Farnesyl diphosphate. Geranyl diphosphate + Isopentenyl diphosphate <=> Diphosphate + trans,trans-Farnesyl diphosphate (R02003, EC 2.5.1.10). Catalysed by geranylgeranyl diphosphate synthase, type I: ispB, hepT_2.
Step 3: trans,trans-Farnesyl diphosphate + Isopentenyl diphosphate <=> Geranylgeranyl diphosphate. trans,trans-Farnesyl diphosphate + Isopentenyl diphosphate <=> Diphosphate + Geranylgeranyl diphosphate (R02061, EC 2.5.1.29). Catalysed by geranylgeranyl diphosphate synthase, type I: ispB, hepT_2.

Reaction sequence 34:
Step 1: L-Glutamate <=> L-Glutamyl 5-phosphate. ATP + L-Glutamate <=> ADP + L-Glutamyl 5-phosphate (R00239, EC 2.7.2.11). Catalysed by glutamate 5-kinase: proB (SAMEA4530656_0442).
Step 2: L-Glutamyl 5-phosphate <=> L-Glutamate 5-semialdehyde. L-Glutamate 5-semialdehyde + Orthophosphate + NADP+ <=> L-Glutamyl 5-phosphate + NADPH + H+ (R03313, EC 1.2.1.41). Catalysed by glutamate-5-semialdehyde dehydrogenase: proA (SAMEA4530656_0446).
Step 3: L-Glutamate 5-semialdehyde <=> (S)-1-Pyrroline-5-carboxylate. L-Glutamate 5-semialdehyde <=> (S)-1-Pyrroline-5-carboxylate + H2O (R03314). Non-enzymatic.
Step 4: (S)-1-Pyrroline-5-carboxylate <=> L-Proline. L-Proline + NADP+ <=> (S)-1-Pyrroline-5-carboxylate + NADPH + H+ (R01251, EC 1.5.1.2). Catalysed by pyrroline-5-carboxylate reductase: proC (SAMEA4530656_2175).

Reaction sequence 35:
Step 1: Carbamoyl phosphate + L-Ornithine <=> L-Citrulline. Carbamoyl phosphate + L-Ornithine <=> Orthophosphate + L-Citrulline (R01398, EC 2.1.3.3). Catalysed by ornithine carbamoyltransferase: argF (SAMEA4530656_1191).
Step 2: L-Citrulline + L-Aspartate <=> N-(L-Arginino)succinate. ATP + L-Citrulline + L-Aspartate <=> AMP + Diphosphate + N-(L-Arginino)succinate (R01954, EC 6.3.4.5). Catalysed by argininosuccinate synthase: argG (SAMEA4530656_1189).
Step 3: N-(L-Arginino)succinate <=> L-Arginine + Fumarate. N-(L-Arginino)succinate <=> Fumarate + L-Arginine (R01086, EC 4.3.2.1). Catalysed by argininosuccinate lyase: argH (SAMEA4530656_1188).

Reaction sequence 36:
Step 1: D-Fructose 6-phosphate <=> D-Mannose 6-phosphate. D-Mannose 6-phosphate <=> D-Fructose 6-phosphate (R00772, EC 5.3.1.8). Catalysed by mannose-6-phosphate isomerase: manA (SAMEA4530656_1776).
Step 2: D-Mannose 6-phosphate <=> D-Mannose 1-phosphate (R01818, EC 5.4.2.8). Catalysed by phosphomannomutase: manB (SAMEA4530656_1778).
Step 3: D-Mannose 1-phosphate <=> GDP-mannose. GTP + D-Mannose 1-phosphate <=> Diphosphate + GDP-mannose (R00885, EC 2.7.7.13). Catalysed by mannose-1-phosphate guanylyltransferase: glgC_2 (SAMEA4530656_1782).

Reaction sequence 37:
Step 1: L-Serine <=> O-Acetyl-L-serine. L-Serine + Acetyl-CoA <=> O-Acetyl-L-serine + CoA (R00586, EC 2.3.1.30). Catalysed by serine O-acetyltransferase: cysE (SAMEA4530656_0285).
Step 2: O-Acetyl-L-serine + Hydrogen sulfide <=> L-Cysteine. O-Acetyl-L-serine + Hydrogen sulfide <=> L-Cysteine + Acetate (R00897, EC 2.5.1.47). Catalysed by cysteine synthase: cysK1 (SAMEA4530656_0286).

Reaction sequence 38:
Step 1: Acetyl-CoA <=> Acetyl phosphate. Acetyl-CoA + Orthophosphate <=> CoA + Acetyl phosphate (R00230, EC 2.3.1.8). Catalysed by phosphate acetyltransferase: eutD (SAMEA4530656_0117).
Step 2: Acetyl phosphate <=> Acetate. ATP + Acetate <=> ADP + Acetyl phosphate (R00315, EC 2.7.2.1). Catalysed by acetate kinase: ackA (SAMEA4530656_0118).

Reaction sequence 39:
Step 1: UDP-N-acetyl-alpha-D-glucosamine <=> UDP-N-acetyl-D-mannosamine (R00420, EC 5.1.3.14). Catalysed by UDP-N-acetylglucosamine 2-epimerase (non-hydrolysing): wecB (SAMEA4530656_0549).
Step 2: UDP-N-acetyl-D-mannosamine <=> UDP-N-acetyl-D-mannosaminouronate. UDP-N-acetyl-D-mannosamine + 2 NAD+ + H2O <=> UDP-N-acetyl-D-mannosaminouronate + 2 NADH + 2 H+ (R03317, EC 1.1.1.336). Catalysed by UDP-N-acetyl-D-mannosaminuronic acid dehydrogenase: ywqF (SAMEA4530656_0554).

Reaction sequence 40:
Step 1: UDP-glucose <=> UDP-alpha-D-galactose (R00291, EC 5.1.3.2). Catalysed by UDP-glucose 4-epimerase: galE (SAMEA4530656_0928), rfbB (SAMEA4530656_2264).
Step 2: UDP-alpha-D-galactose <=> UDP-alpha-D-galactofuranose (R00505, EC 5.4.99.9). Catalysed by UDP-galactopyranose mutase: glf (SAMEA4530656_2844).

Reaction sequence 41 (genes listed for only part of it):
Step 1: L-Glutamate <=> L-Glutamyl-tRNA(Glu). tRNA(Glu) + L-Glutamate + ATP <=> L-Glutamyl-tRNA(Glu) + Diphosphate + AMP (R05578, EC 6.1.1.17). Catalysed by glutamyl-tRNA synthetase: gltX_1 (SAMEA4530656_1283), gltX_2 (SAMEA4530656_2362).
Step 2: L-Glutamyl-tRNA(Glu) <=> (S)-4-Amino-5-oxopentanoate. Reaction R04109 (hemA), as in step 1 of reaction sequence 11.
Step 3: (S)-4-Amino-5-oxopentanoate <=> 5-Aminolevulinate. Reaction R02272 (hemL2), as in step 2 of reaction sequence 11.
Step 4: 5-Aminolevulinate <=> Porphobilinogen. Reaction R00036 (HemB), as in step 3 of reaction sequence 11.
Step 5: Porphobilinogen <=> Hydroxymethylbilane. Reaction R00084 (hemC), as in step 4 of reaction sequence 11.
Step 6: Hydroxymethylbilane <=> Uroporphyrinogen III. Reaction R03165 (cysG), as in step 5 of reaction sequence 11.
Step 7: Uroporphyrinogen III <=> Coproporphyrinogen III. Reaction R03197 (hemE), as in step 6 of reaction sequence 11.
Step 8: Coproporphyrinogen III <=> Protoporphyrinogen IX. Reaction R03220 or R06895. No gene is listed for this step.
Step 9: Protoporphyrinogen IX <=> Protoporphyrin. Protoporphyrinogen IX + 3 Oxygen <=> Protoporphyrin + 3 Hydrogen peroxide (R03222, EC 1.3.3.4). Catalysed by protoporphyrinogen/coproporphyrinogen III oxidase: hemY.
Step 10: Protoporphyrin <=> Heme. Protoporphyrin + Fe2+ <=> Heme + 2 H+ (R00310, EC 4.98.1.1). Catalysed by protoporphyrin/coproporphyrin ferrochelatase: hemH.

Reaction sequence 42 (genes listed for only part of it):
Step 1: GTP <=> 2,5-Diamino-6-(5-phospho-D-ribosylamino)pyrimidin-4(3H)-one. GTP + 4 H2O <=> Formate + 2,5-Diamino-6-(5-phospho-D-ribosylamino)pyrimidin-4(3H)-one + 2 Orthophosphate (R00425, EC 3.5.4.25). Catalysed by 3,4-dihydroxy 2-butanone 4-phosphate synthase / GTP cyclohydrolase II: ribBA (SAMEA4530656_1030).
Step 2: 2,5-Diamino-6-(5-phospho-D-ribosylamino)pyrimidin-4(3H)-one <=> 5-Amino-6-(5'-phosphoribosylamino)uracil. 2,5-Diamino-6-(5-phospho-D-ribosylamino)pyrimidin-4(3H)-one + H2O <=> 5-Amino-6-(5'-phosphoribosylamino)uracil + Ammonia (R03459, EC 3.5.4.26). Catalysed by diaminohydroxyphosphoribosylaminopyrimidine deaminase / 5-amino-6-(5-phosphoribosylamino)uracil reductase: ribD_2 (SAMEA4530656_1028).
Step 3: 5-Amino-6-(5'-phosphoribosylamino)uracil <=> 5-Amino-6-(5'-phospho-D-ribitylamino)uracil. 5-Amino-6-(5'-phospho-D-ribitylamino)uracil + NADP+ <=> 5-Amino-6-(5'-phosphoribosylamino)uracil + NADPH + H+ (R03458, EC 1.1.1.193). Catalysed by diaminohydroxyphosphoribosylaminopyrimidine deaminase / 5-amino-6-(5-phosphoribosylamino)uracil reductase: ribD_2.
Step 4: 5-Amino-6-(5'-phospho-D-ribitylamino)uracil <=> 5-Amino-6-(1-D-ribitylamino)uracil. Reaction R07280. No gene is listed for this step.
Step 5: New starting compound: D-Ribulose 5-phosphate <=> L-3,4-Dihydroxybutan-2-one 4-phosphate. D-Ribulose 5-phosphate <=> L-3,4-Dihydroxybutan-2-one 4-phosphate + Formate (R07281, EC 4.1.99.12). Catalysed by 3,4-dihydroxy 2-butanone 4-phosphate synthase / GTP cyclohydrolase II: ribBA.
Step 6: 5-Amino-6-(1-D-ribitylamino)uracil + L-3,4-Dihydroxybutan-2-one 4-phosphate <=> 6,7-Dimethyl-8-(D-ribityl)lumazine. 5-Amino-6-(1-D-ribitylamino)uracil + L-3,4-Dihydroxybutan-2-one 4-phosphate <=> 6,7-Dimethyl-8-(D-ribityl)lumazine + 2 H2O + Orthophosphate (R04457, EC 2.5.1.78). Catalysed by 6,7-dimethyl-8-ribityllumazine synthase: ribH (SAMEA4530656_1031).
Step 7: 6,7-Dimethyl-8-(D-ribityl)lumazine <=> Riboflavin. 2 6,7-Dimethyl-8-(D-ribityl)lumazine <=> Riboflavin + 5-Amino-6-(1-D-ribitylamino)uracil (R00066, EC 2.5.1.9). Catalysed by riboflavin synthase: ribE (SAMEA4530656_1029).
Step 8: Riboflavin <=> FMN. ATP + Riboflavin <=> ADP + FMN (R00549, EC 2.7.1.26). Catalysed by riboflavin kinase / FMN adenylyltransferase: ribF (SAMEA4530656_0878).
Step 9: FMN <=> FAD. ATP + FMN <=> Diphosphate + FAD (R00161, EC 2.7.7.2). Catalysed by riboflavin kinase / FMN adenylyltransferase: ribF.

Reaction sequence 43 (genes listed for only part of it):
Step 1: GTP <=> Formamidopyrimidine nucleoside triphosphate. Reaction R00428. No gene is listed for this step.
Step 2: Formamidopyrimidine nucleoside triphosphate <=> 2,5-Diaminopyrimidine nucleoside triphosphate. Reaction R05046. No gene is listed for this step.
Step 3: 2,5-Diaminopyrimidine nucleoside triphosphate <=> 2,5-Diamino-6-(5'-triphosphoryl-3',4'-trihydroxy-2'-oxopentyl)-amino-4-oxopyrimidine. Reaction R05048. No gene is listed for this step.
Step 4: 2,5-Diamino-6-(5'-triphosphoryl-3',4'-trihydroxy-2'-oxopentyl)-amino-4-oxopyrimidine <=> 7,8-Dihydroneopterin 3'-triphosphate. Reaction R04639. No gene is listed for this step.
Step 5: 7,8-Dihydroneopterin 3'-triphosphate <=> Dihydroneopterin phosphate. Reaction R04638. No gene is listed for this step.
Step 6: Dihydroneopterin phosphate <=> 7,8-Dihydroneopterin. Reaction R04621. No gene is listed for this step.
- Alternative to steps 5-6: 7,8-Dihydroneopterin 3'-triphosphate <=> 7,8-Dihydroneopterin. 7,8-Dihydroneopterin 3'-triphosphate + 3 H2O <=> 7,8-Dihydroneopterin + 3 Orthophosphate (R04620, EC 3.1.3.1). Catalysed by alkaline phosphatase: phoB (SAMEA4530656_1794).
Step 7: 7,8-Dihydroneopterin <=> 6-(Hydroxymethyl)-7,8-dihydropterin. 7,8-Dihydroneopterin <=> Glycolaldehyde + 6-(Hydroxymethyl)-7,8-dihydropterin (R03504, EC 4.1.2.25). Catalysed by 7,8-dihydroneopterin aldolase/epimerase/oxygenase: folB (SAMEA4530656_0171).
Step 8: 6-(Hydroxymethyl)-7,8-dihydropterin <=> 6-Hydroxymethyl-7,8-dihydropterin diphosphate. ATP + 6-(Hydroxymethyl)-7,8-dihydropterin <=> AMP + 6-Hydroxymethyl-7,8-dihydropterin diphosphate (R03503, EC 2.7.6.3). Catalysed by 2-amino-4-hydroxy-6-hydroxymethyldihydropteridine diphosphokinase: folK (SAMEA4530656_0172).
Step 9: From the product of step 7: 6-(Hydroxymethyl)-7,8-dihydropterin <=> Dihydropteroate. 6-(Hydroxymethyl)-7,8-dihydropterin + 4-Aminobenzoate <=> Dihydropteroate + H2O (R03066, EC 2.5.1.15). Catalysed by dihydropteroate synthase: folP1 (SAMEA4530656_0170), folP2 (SAMEA4530656_1435).
Step 10: From the product of step 8: 6-Hydroxymethyl-7,8-dihydropterin diphosphate <=> Dihydropteroate. 6-Hydroxymethyl-7,8-dihydropterin diphosphate + 4-Aminobenzoate <=> Diphosphate + Dihydropteroate (R03067, EC 2.5.1.15). Catalysed by dihydropteroate synthase: folP1, folP2.
Step 11: Dihydropteroate <=> Dihydrofolate. ATP + Dihydropteroate + L-Glutamate <=> ADP + Orthophosphate + Dihydrofolate (R02237, EC 6.3.2.12, 6.3.2.17). Catalysed by dihydrofolate synthase / folylpolyglutamate synthase: fgs (SAMEA4530656_0430).
Step 12: Dihydrofolate <=> Tetrahydrofolate. Tetrahydrofolate + NAD+ <=> Dihydrofolate + NADH + H+ (R00936, EC 1.5.1.3). Catalysed by dihydrofolate reductase: folA (SAMEA4530656_1645). Alternatively: Tetrahydrofolate + NADP+ <=> Dihydrofolate + NADPH + H+ (R00939, EC 1.5.1.3). Catalysed by dihydrofolate reductase: folA.

Reaction sequence 44 (genes listed for only part of it):
Step 1: Chorismate <=> Isochorismate (R01717, EC 5.4.4.2). Catalysed by isochorismate synthase: dhbC (SAMEA4530656_1291).
Step 2: Isochorismate <=> 2-Succinyl-5-enolpyruvyl-6-hydroxy-3-cyclohexene-1-carboxylate. Isochorismate + 2-Oxoglutarate <=> 2-Succinyl-5-enolpyruvyl-6-hydroxy-3-cyclohexene-1-carboxylate + CO2 (R08165, EC 2.2.1.9). Catalysed by 2-succinyl-5-enolpyruvyl-6-hydroxy-3-cyclohexene-1-carboxylate synthase: menD (SAMEA4530656_2127).
Step 3: 2-Succinyl-5-enolpyruvyl-6-hydroxy-3-cyclohexene-1-carboxylate <=> (1R,6R)-6-Hydroxy-2-succinylcyclohexa-2,4-diene-1-carboxylate. Reaction R08166. No gene is listed for this step.
Step 4: (1R,6R)-6-Hydroxy-2-succinylcyclohexa-2,4-diene-1-carboxylate <=> 2-Succinylbenzoate. 2-Succinylbenzoate + H2O <=> (1R,6R)-6-Hydroxy-2-succinylcyclohexa-2,4-diene-1-carboxylate (R04031, EC 4.2.1.113). Catalysed by o-succinylbenzoate synthase: ykfB (SAMEA4530656_2135).
Step 5: 2-Succinylbenzoate <=> 2-Succinylbenzoyl-CoA. ATP + 2-Succinylbenzoate + CoA <=> AMP + Diphosphate + 2-Succinylbenzoyl-CoA (R04030, EC 6.2.1.26). Catalysed by o-succinylbenzoate---CoA ligase: menE (SAMEA4530656_2144).
Step 6: 2-Succinylbenzoyl-CoA <=> 1,4-Dihydroxy-2-naphthoyl-CoA. 2-Succinylbenzoyl-CoA <=> 1,4-Dihydroxy-2-naphthoyl-CoA + H2O (R07263, EC 4.1.3.36). Catalysed by naphthoate synthase: menB (SAMEA4530656_2136).
Step 7: 1,4-Dihydroxy-2-naphthoyl-CoA <=> 1,4-Dihydroxy-2-naphthoate. 1,4-Dihydroxy-2-naphthoyl-CoA + H2O <=> 1,4-Dihydroxy-2-naphthoate + CoA (R07262, EC 3.1.2.28). Catalysed by 1,4-dihydroxy-2-naphthoyl-CoA hydrolase: SAMEA4530656_1123.
Step 8: 1,4-Dihydroxy-2-naphthoate + all-trans-Polyprenyl diphosphate <=> Demethylmenaquinol. all-trans-Polyprenyl diphosphate + 1,4-Dihydroxy-2-naphthoate <=> Demethylmenaquinol + Diphosphate + CO2 (R10757, EC 2.5.1.74). Catalysed by 1,4-dihydroxy-2-naphthoate polyprenyltransferase: menA (SAMEA4530656_2145).
Step 9: Demethylmenaquinol <=> Menaquinol. Demethylmenaquinol + S-Adenosyl-L-methionine <=> Menaquinol + S-Adenosyl-L-homocysteine (R09736, EC 2.1.1.163). Catalysed by demethylmenaquinone methyltransferase / 2-methoxy-6-polyprenyl-1,4-benzoquinol methylase: ubiE_2 (SAMEA4530656_2110).

Reaction sequence 45 (genes listed for only part of it):
Step 1: L-Aspartate <=> 4-Phospho-L-aspartate. Reaction R00480 (lysC), as in step 1 of reaction sequence 9.
Step 2: 4-Phospho-L-aspartate <=> L-Aspartate 4-semialdehyde. Reaction R02291 (asd), as in step 2 of reaction sequence 9.
Step 3: L-Aspartate 4-semialdehyde <=> (2S,4S)-4-Hydroxy-2,3,4,5-tetrahydrodipicolinate. Reaction R10147 (dapA), as in step 3 of reaction sequence 15.
Step 4: (2S,4S)-4-Hydroxy-2,3,4,5-tetrahydrodipicolinate <=> 2,3,4,5-Tetrahydrodipicolinate. Reaction R04198 (dapB), as in step 4 of reaction sequence 15. Alternatively: Reaction R04199 (dapB), as in step 4 of reaction sequence 15.
Step 5: 2,3,4,5-Tetrahydrodipicolinate <=> N-Succinyl-2-L-amino-6-oxoheptanedioate. Succinyl-CoA + 2,3,4,5-Tetrahydrodipicolinate + H2O <=> CoA + N-Succinyl-2-L-amino-6-oxoheptanedioate (R04365, EC 2.3.1.117). Catalysed by 2,3,4,5-tetrahydropyridine-2,6-dicarboxylate N-succinyltransferase: dapD_1 (SAMEA4530656_1437), dapD_2 (SAMEA4530656_1439).
Step 6: N-Succinyl-2-L-amino-6-oxoheptanedioate <=> N-Succinyl-LL-2,6-diaminoheptanedioate. N-Succinyl-LL-2,6-diaminoheptanedioate + 2-Oxoglutarate <=> N-Succinyl-2-L-amino-6-oxoheptanedioate + L-Glutamate (R04475, EC 2.6.1.17). Catalysed by acetylornithine/N-succinyldiaminopimelate aminotransferase: argD.
Step 7: N-Succinyl-LL-2,6-diaminoheptanedioate <=> LL-2,6-Diaminoheptanedioate. Reaction R02734. No gene is listed for this step.
Step 8: LL-2,6-Diaminoheptanedioate <=> meso-2,6-Diaminoheptanedioate. Reaction R02735. No gene is listed for this step.
Step 9: meso-2,6-Diaminoheptanedioate <=> L-Lysine. Reaction R00451 (lysA), as in step 7 of reaction sequence 15.

Reaction sequence 46 (genes listed for only part of it):
Step 1: Acetyl-CoA <=> Pyruvate. Reaction R01196 or R10866. No gene is listed for this step.
Step 2: Pyruvate <=> Phosphoenolpyruvate. Reaction R00199 or R00206. No gene is listed for this step.
Step 3: Phosphoenolpyruvate <=> Oxaloacetate. Orthophosphate + Oxaloacetate <=> H2O + Phosphoenolpyruvate + CO2 (R00345, EC 4.1.1.31). Catalysed by phosphoenolpyruvate carboxylase: ppc_1 (SAMEA4530656_1040), ppc_2 (SAMEA4530656_1700).
- Alternative to steps 2-3: Pyruvate <=> Oxaloacetate. ATP + Pyruvate + HCO3- <=> ADP + Orthophosphate + Oxaloacetate (R00344, EC 6.4.1.1). Catalysed by pyruvate carboxylase: accC_2 (SAMEA4530656_1886).
Step 4: Oxaloacetate <=> (S)-Malate. Reaction R00342 (mdh), as in step 10 of reaction sequence 2.
Step 5: (S)-Malate <=> Fumarate. Reaction R01082 (fumC_1), as in step 9 of reaction sequence 2.
Step 6: Fumarate <=> Succinate. Reaction R02164 (sdhA, frdB, sdhC), as in step 8 of reaction sequence 2.
Step 7: Succinate <=> Succinyl-CoA. Reaction R00405. No gene is listed for this step.
Step 8: Succinyl-CoA <=> 2-Oxoglutarate. Reaction R01197. No gene is listed for this step.
Step 9: 2-Oxoglutarate <=> Isocitrate. Reaction R00267 (icd_1), as in step 3 of reaction sequence 2.
Step 10: Isocitrate <=> cis-Aconitate. Reaction R01900 (acn), as in step 2 of reaction sequence 2.
Step 11: cis-Aconitate <=> Citrate. Reaction R01325 (acn), as in step 2 of reaction sequence 2.
Step 12: Citrate <=> (3S)-Citryl-CoA. Reaction R01322. No gene is listed for this step.
Step 13: (3S)-Citryl-CoA <=> Oxaloacetate + Acetyl-CoA. Reaction R00354. No gene is listed for this step.

Reaction sequence 47 (genes listed for only part of it):
Step 1: L-Glutamyl-tRNA(Glu) <=> (S)-4-Amino-5-oxopentanoate. Reaction R04109 (hemA), as in step 1 of reaction sequence 11.
Step 2: (S)-4-Amino-5-oxopentanoate <=> 5-Aminolevulinate. Reaction R02272 (hemL2), as in step 2 of reaction sequence 11.
Step 3: 5-Aminolevulinate <=> Porphobilinogen. Reaction R00036 (HemB), as in step 3 of reaction sequence 11.
Step 4: Porphobilinogen <=> Hydroxymethylbilane. Reaction R00084 (hemC), as in step 4 of reaction sequence 11.
Step 5: Hydroxymethylbilane <=> Uroporphyrinogen III. Reaction R03165 (cysG), as in step 5 of reaction sequence 11.
Step 6: Uroporphyrinogen III <=> Precorrin 2. 2 S-Adenosyl-L-methionine + Uroporphyrinogen III <=> 2 S-Adenosyl-L-homocysteine + Precorrin 2 (R03194, EC 2.1.1.107). Catalysed by uroporphyrin-III C-methyltransferase: cobA (SAMEA4530656_0844); uroporphyrinogen III methyltransferase / synthase: cysG.
Step 7: Precorrin 2 <=> Sirohydrochlorin. Precorrin 2 + NAD+ <=> Sirohydrochlorin + NADH + H+ (R03947, EC 1.3.1.76). Catalysed by precorrin-2 dehydrogenase: SAMEA4530656_0760.
Step 8: Sirohydrochlorin <=> Siroheme. Reaction R02864. No gene is listed for this step.

Reaction sequence 48 (genes listed for only part of it):
Step 1: Phosphoenolpyruvate + D-Erythrose 4-phosphate <=> 2-Dehydro-3-deoxy-D-arabino-heptonate 7-phosphate. Phosphoenolpyruvate + D-Erythrose 4-phosphate + H2O <=> 2-Dehydro-3-deoxy-D-arabino-heptonate 7-phosphate + Orthophosphate (R01826, EC 2.5.1.54). Catalysed by 3-deoxy-7-phosphoheptulonate synthase: aroG_1 (SAMEA4530656_0715), aroG_2 (SAMEA4530656_1506).
Step 2: 2-Dehydro-3-deoxy-D-arabino-heptonate 7-phosphate <=> 3-Dehydroquinate. 2-Dehydro-3-deoxy-D-arabino-heptonate 7-phosphate <=> 3-Dehydroquinate + Orthophosphate (R03083, EC 4.2.3.4). Catalysed by 3-dehydroquinate synthase: aroB (SAMEA4530656_1002).
Step 3: 3-Dehydroquinate <=> 3-Dehydroshikimate. 3-Dehydroquinate <=> 3-Dehydroshikimate + H2O (R03084, EC 4.2.1.10). Catalysed by 3-dehydroquinate dehydratase II: aroQ (SAMEA4530656_1003).
Step 4: 3-Dehydroshikimate <=> Shikimate. Reaction R02413. No gene is listed for this step.
Step 5: Shikimate <=> Shikimate 3-phosphate. ATP + Shikimate <=> ADP + Shikimate 3-phosphate (R02412, EC 2.7.1.71). Catalysed by shikimate kinase: aroK (SAMEA4530656_1001).
Step 6: Shikimate 3-phosphate <=> 5-O-(1-Carboxyvinyl)-3-phosphoshikimate. Phosphoenolpyruvate + Shikimate 3-phosphate <=> Orthophosphate + 5-O-(1-Carboxyvinyl)-3-phosphoshikimate (R03460, EC 2.5.1.19). Catalysed by 3-phosphoshikimate 1-carboxyvinyltransferase: aroA (SAMEA4530656_1761).
Step 7: 5-O-(1-Carboxyvinyl)-3-phosphoshikimate <=> Chorismate. 5-O-(1-Carboxyvinyl)-3-phosphoshikimate <=> Chorismate + Orthophosphate (R01714, EC 4.2.3.5). Catalysed by chorismate synthase: aroC (SAMEA4530656_1000).

Reaction sequence 49:
Step 1: L-Glutamine <=> Carbamoyl phosphate. 2 ATP + L-Glutamine + HCO3- + H2O <=> 2 ADP + Orthophosphate + L-Glutamate + Carbamoyl phosphate (R00575, EC 6.3.5.5). Catalysed by carbamoyl-phosphate synthase large subunit: carB (SAMEA4530656_1016); carbamoyl-phosphate synthase small subunit: carA (SAMEA4530656_1015).
Step 2: Carbamoyl phosphate <=> N-Carbamoyl-L-aspartate. Carbamoyl phosphate + L-Aspartate <=> Orthophosphate + N-Carbamoyl-L-aspartate (R01397, EC 2.1.3.2). Catalysed by aspartate carbamoyltransferase catalytic subunit: pyrB (SAMEA4530656_1013).
Step 3: N-Carbamoyl-L-aspartate <=> (S)-Dihydroorotate. (S)-Dihydroorotate + H2O <=> N-Carbamoyl-L-aspartate (R01993, EC 3.5.2.3). Catalysed by dihydroorotase: pyrC (SAMEA4530656_1014).
Step 4: (S)-Dihydroorotate <=> Orotate. (S)-Dihydroorotate + Quinone <=> Orotate + Hydroquinone (R01868, EC 1.3.5.2). Catalysed by dihydroorotate dehydrogenase: pyrD2 (SAMEA4530656_1081).
Step 5: Orotate + 5-Phospho-alpha-D-ribose 1-diphosphate <=> Orotidine 5'-phosphate. Orotidine 5'-phosphate + Diphosphate <=> Orotate + 5-Phospho-alpha-D-ribose 1-diphosphate (R01870, EC 2.4.2.10). Catalysed by orotate phosphoribosyltransferase: pyrE (SAMEA4530656_0081).
Step 6: Orotidine 5'-phosphate <=> UMP. Orotidine 5'-phosphate <=> UMP + CO2 (R00965, EC 4.1.1.23). Catalysed by orotidine-5'-phosphate decarboxylase: pyrF (SAMEA4530656_1017).

Reaction sequence 50 (genes listed for only part of it):
Step 1: D-Glucose 1-phosphate <=> ADP-glucose. ATP + D-Glucose 1-phosphate <=> Diphosphate + ADP-glucose (R00948, EC 2.7.7.27). Catalysed by glucose-1-phosphate adenylyltransferase: glgC_1 (SAMEA4530656_1428).
Step 2: ADP-glucose <=> Amylose. Reaction R02421. No gene is listed for this step.
Step 3: Amylose <=> Starch (R02110, EC 2.4.1.18). Catalysed by 1,4-alpha-glucan branching enzyme: glgB (SAMEA4530656_1342).
Step 4: Starch <=> Maltodextrin. Starch + n H2O <=> (n+1) Maltodextrin (R11261, EC 3.2.1.68). Catalysed by isoamylase: glgX (SAMEA4530656_0770).
Step 5: Maltodextrin <=> 1-alpha-D-[(1->4)-alpha-D-Glucosyl](n-1)-alpha-D-glucopyranoside (R01824, EC 5.4.99.15). Catalysed by (1->4)-alpha-D-glucan 1-alpha-D-glucosylmutase: treY (SAMEA4530656_0767).
Step 6: 1-alpha-D-[(1->4)-alpha-D-Glucosyl](n-1)-alpha-D-glucopyranoside <=> alpha,alpha-Trehalose. 1-alpha-D-[(1->4)-alpha-D-Glucosyl](n-1)-alpha-D-glucopyranoside + H2O <=> alpha,alpha-Trehalose + Maltodextrin (R11256, EC 3.2.1.141). Catalysed by maltooligosyltrehalose trehalohydrolase: TreZ (SAMEA4530656_0762).

Reaction sequence 51:
Step 1: Acetyl-CoA <=> Malonyl-CoA. ATP + Acetyl-CoA + HCO3- <=> ADP + Orthophosphate + Malonyl-CoA (R00742, EC 6.4.1.2). Catalysed by acetyl-CoA/propionyl-CoA/long-chain acyl-CoA carboxylase, biotin carboxylase, biotin carboxyl carrier protein: accC_1.
Step 2: Malonyl-CoA <=> Malonyl-[acyl-carrier protein]. Malonyl-CoA + Acyl-carrier protein <=> CoA + Malonyl-[acyl-carrier protein] (R01626, EC 2.3.1.-). Catalysed by fatty acid synthase, bacteria type: kasB.
Step 3: From the substrate of step 1: Acetyl-CoA <=> Acetyl-[acyl-carrier protein]. Acetyl-CoA + Acyl-carrier protein <=> CoA + Acetyl-[acyl-carrier protein] (R01624, EC 2.3.1.-). Catalysed by fatty acid synthase, bacteria type: kasB.
Step 4: Acetyl-[acyl-carrier protein] + Malonyl-[acyl-carrier protein] <=> Acetoacetyl-[acp]. Reaction R04355 (kasB), as in step 1 of reaction sequence 1.

Reaction sequence 52 (genes listed for only part of it):
Step 1: GTP <=> (8S)-3',8-Cyclo-7,8-dihydroguanosine 5'-triphosphate. GTP + S-Adenosyl-L-methionine + Reduced acceptor <=> (8S)-3',8-Cyclo-7,8-dihydroguanosine 5'-triphosphate + 5'-Deoxyadenosine + L-Methionine + Acceptor (R09394, EC 4.1.99.22). Catalysed by GTP 3',8-cyclase: moaA (SAMEA4530656_1362).
Step 2: (8S)-3',8-Cyclo-7,8-dihydroguanosine 5'-triphosphate <=> Precursor Z. (8S)-3',8-Cyclo-7,8-dihydroguanosine 5'-triphosphate + H2O <=> Precursor Z + Diphosphate (R11372, EC 4.6.1.17). Catalysed by cyclic pyranopterin monophosphate synthase: moaC (SAMEA4530656_1364).
Step 3: Precursor Z <=> Molybdopterin. Precursor Z + 2 Thiocarboxy-[sulfur-carrier protein] <=> Molybdopterin + 2 Sulfur-carrier protein (R09395, EC 2.8.1.12). Catalysed by molybdopterin synthase catalytic subunit: moaE (SAMEA4530656_2385).
Step 4: Molybdopterin <=> Adenylated molybdopterin. Reaction R09726. No gene is listed for this step.
Step 5: Adenylated molybdopterin <=> Molybdoenzyme molybdenum cofactor. Adenylated molybdopterin + Molybdate <=> Molybdoenzyme molybdenum cofactor + AMP + H2O (R09735, EC 2.10.1.1). Catalysed by molybdopterin molybdotransferase: moeA_1 (SAMEA4530656_1363), moeA_2 (SAMEA4530656_1603), moeA_3 (SAMEA4530656_2383).

Reaction sequence 53 (genes listed for only part of it):
Step 1: AMP <=> IMP. Reaction R00181. No gene is listed for this step.
Step 2: IMP <=> Inosine. IMP + H2O <=> Inosine + Orthophosphate (R01126, EC 3.1.3.5). Catalysed by 5'-nucleotidase: nagD_1 (SAMEA4530656_0630).
Step 3: From the substrate of step 1: AMP <=> Adenosine. AMP + H2O <=> Adenosine + Orthophosphate (R00183, EC 3.1.3.5). Catalysed by 5'-nucleotidase: nagD_1.

This pathway is Metabolic pathways - Corynebacterium cystitidis.
KEGG pathway ccys01100
